HB (cumbof/muODE): TCA cycle VIII (Chlamydia)
Organism: an organism or community that the file does not name
8 reactions and 3 genes.

1. L-Aspartate:2-oxoglutarate aminotransferase (rxn00260_c0), EC 2.6.1.1, 2.6.1.57, 2.6.1.27
   2-Oxoglutarate + L-Aspartate <-> L-Glutamate + Oxaloacetate  (cytosol)
   Genes: DS996843_1_130 or DS996848_1_51
   KEGG R00355; MetaNetX MNXR96079

2. L-Phenylalanine:2-oxoglutarate aminotransferase (rxn00493_c0), EC 2.6.1.1, 2.6.1.57, 2.6.1.27
   2-Oxoglutarate + L-Phenylalanine <-> L-Glutamate + Phenylpyruvate  (cytosol)
   Genes: DS996843_1_130 or DS996848_1_51
   MetaNetX MNXR102631

3. L-Tyrosine:2-oxoglutarate aminotransferase (rxn00527_c0), EC 2.6.1.1, 2.6.1.57, 2.6.1.27
   2-Oxoglutarate + L-Tyrosine <-> L-Glutamate + p-hydroxyphenylpyruvate  (cytosol)
   Genes: DS996843_1_130 or DS996848_1_51
   KEGG R00734; MetaNetX MNXR105000

4. L-Cysteine:2-oxoglutarate aminotransferase (rxn00647_c0), EC 2.6.1.1, 2.6.1.57, 2.6.1.27
   2-Oxoglutarate + L-Cysteine <-> L-Glutamate + Mercaptopyruvate  (cytosol)
   Genes: DS996843_1_130 or DS996848_1_51
   KEGG R00895, R00896; MetaNetX MNXR96990

5. L-Cysteate:2-oxoglutarate aminotransferase (rxn01757_c0), EC 2.6.1.1, 2.6.1.57, 2.6.1.27
   2-Oxoglutarate + L-Cysteate <-> L-Glutamate + 3-Sulfopyruvate  (cytosol)
   Genes: DS996843_1_130 or DS996848_1_51
   KEGG R02433; MetaNetX MNXR95161

6. 3-Sulfino-L-alanine:2-oxoglutarate aminotransferase (rxn01906_c0), EC 2.6.1.1, 2.6.1.57, 2.6.1.27
   2-Oxoglutarate + 3-Sulfinoalanine <-> L-Glutamate + 3-Sulfinopyruvate  (cytosol)
   Genes: DS996843_1_130 or DS996848_1_51
   KEGG R02619; MetaNetX MNXR107620

7. L-erythro-4-Hydroxyglutamate:2-oxoglutarate aminotransferase (rxn15507_c0), EC 2.6.1.1, 2.6.1.57, 2.6.1.27
   2-Oxoglutarate + (2S,4R)-2-amino-4-hydroxypentanedioate <-> L-Glutamate + (2R)-2-hydroxy-4-oxopentanedioate  (cytosol)
   Genes: DS996843_1_130 or DS996848_1_51

8. (S)-malate hydro-lyase (fumarate-forming) (rxn00799_c0), EC 4.2.1.2
   L-Malate <-> H2O + Fumarate  (cytosol)
   Genes: DS996839_1_83
   KEGG R01082; MetaNetX MNXR99705

Genes: DS996843_1_130, DS996848_1_51, DS996839_1_83